Mergem of  translated to metanetx (mergem v1.1.0) (natJimenez/eukaryo_methods): stearate biosynthesis III (fungi)
Organism: an organism or community that the file does not name
4 reactions and 23 genes.

- a palmitoyl-[acp] + a malonyl-[acp] + H+ => a 3-oxooctadecanoyl-[acp] + CO2 + a soluble [acyl-carrier protein] in the cytosol. fatty-acyl-CoA synthase, encoded by gp_EGV__NINE____EIGHT____ONE____THREE____FIVE______FOUR____SIX______ONE__ or gp_EGW__ONE____FOUR____EIGHT____THREE____FIVE______FOUR____SIX______ONE__ or gp_EGW__ONE____FOUR____NINE____THREE____THREE______FOUR____SIX______ONE__ or gp_EGW__ONE____FIVE____TWO____EIGHT____SEVEN______FOUR____SIX______ONE__ or gp_EGW__ONE____TWO____SIX____EIGHT____THREE______FOUR____SIX______ONE__.
- a (2E)-octadec-2-enoyl-[acp] + NADPH + H+ => a stearoyl-[acp] + NADP+ in the cytosol. fatty-acyl-CoA synthase, encoded by gp_EGV__NINE____EIGHT____ONE____THREE____FIVE______FOUR____SIX______ONE__ or gp_EGW__ONE____FOUR____EIGHT____THREE____FIVE______FOUR____SIX______ONE__ or gp_EGW__ONE____FOUR____NINE____THREE____THREE______FOUR____SIX______ONE__ or gp_EGW__ONE____FIVE____TWO____EIGHT____SEVEN______FOUR____SIX______ONE__ or gp_EGW__ONE____TWO____SIX____EIGHT____THREE______FOUR____SIX______ONE__.
- a stearoyl-[acp] + CoA => stearoyl-CoA + a soluble [acyl-carrier protein] in the cytosol. fatty-acyl-CoA synthase, encoded by gp_EGV__NINE____EIGHT____ONE____THREE____FIVE______FOUR____SIX______ONE__ or gp_EGW__ONE____FOUR____EIGHT____THREE____FIVE______FOUR____SIX______ONE__ or gp_EGW__ONE____FOUR____NINE____THREE____THREE______FOUR____SIX______ONE__ or gp_EGW__ONE____FIVE____TWO____EIGHT____SEVEN______FOUR____SIX______ONE__ or gp_EGW__ONE____TWO____SIX____EIGHT____THREE______FOUR____SIX______ONE__.
- stearoyl-CoA + H2O => H+ + stearate + CoA in the cytosol. stearoyl-CoA hydrolase, encoded by gp_EGW__ONE____ZERO____SEVEN____FIVE____THREE______FOUR____SIX______ONE__ or gp_EGV__NINE____TWO____FIVE____EIGHT____NINE______FOUR____SIX______ONE__ or gp_EGW__ONE____FIVE____ONE____SEVEN____THREE______FOUR____SIX______ONE__ or gp_EGW__ZERO____ONE____SIX____THREE____EIGHT______FOUR____SIX______ONE__ or gp_EGW__ONE____ZERO____EIGHT____FIVE____TWO______FOUR____SIX______ONE__ or gp_EGW__ZERO____ONE____SIX____THREE____FIVE______FOUR____SIX______ONE__ or gp_EGW__ZERO____ONE____SIX____THREE____SEVEN______FOUR____SIX______ONE__ or gp_EGW__ZERO____NINE____THREE____NINE____SEVEN______FOUR____SIX______ONE__ or gp_EGW__ZERO____ONE____SIX____THREE____ONE______FOUR____SIX______ONE__ or gp_EGW__ZERO____ONE____SIX____THREE____FOUR______FOUR____SIX______ONE__ or gp_EGW__ZERO____ONE____FIVE____NINE____NINE______FOUR____SIX______ONE__ or gp_EGV__NINE____EIGHT____THREE____ONE____THREE______FOUR____SIX______ONE__ or gp_EGW__ZERO____THREE____THREE____FIVE____TWO______FOUR____SIX______ONE__ or gp_EGV__NINE____SEVEN____THREE____FOUR____ONE______FOUR____SIX______ONE__ or gp_EGW__ZERO____ONE____SIX____THREE____TWO______FOUR____SIX______ONE__ or gp_EGV__NINE____SEVEN____SIX____NINE____ONE______FOUR____SIX______ONE__ or gp_EGW__ZERO____ONE____FIVE____NINE____EIGHT______FOUR____SIX______ONE__ or gp_EGW__ZERO____ONE____SIX____THREE____SIX______FOUR____SIX______ONE__.